Alanine, aspartate and glutamate metabolism in Saccharomyces cerevisiae
Subsystem of Lu2019 - Genome scale metabolic model for Saccharomyces cerevisiae - yeastGEM8.5.0 (BioModels BIOMD0000001063), a genome-scale metabolic model of Saccharomyces cerevisiae. It holds 26 reactions and 33 genes.
The model assigns no subsystems; reactions are grouped by the KEGG pathway of their KEGG reaction, so a group may be only a fragment of its pathway.

- 1-pyrroline-5-carboxylate + 2 H2O + NAD → H+ + L-glutamate + NADH in the mitochondrion. 1-pyrroline-5-carboxylate dehydrogenase (EC 1.2.1.88), encoded by PUT2. PMID 387737. rxnDirection curated (PR #227)
- L-glutamate + oxaloacetate → 2-oxoglutarate + L-aspartate in the mitochondrion. aspartate transaminase (EC 2.6.1.1), encoded by AAT1. PMID 1482685.
- 2-oxoglutarate + L-alanine ⇌ L-glutamate + pyruvate in the mitochondrion. L-alanine transaminase (EC 2.6.1.2), encoded by ALT1.
- glyoxylate + L-alanine → L-glycine + pyruvate in the cytoplasm. alanine glyoxylate aminotransferase (EC 2.6.1.44), encoded by AGX1.
- 2-oxoglutarate + L-alanine ⇌ L-glutamate + pyruvate in the cytoplasm. L-Alanine:2-oxoglutarate aminotransferase (EC 2.6.1.2), encoded by ALT2. added after new annotation (PR #142)
- 2-oxoglutarate + L-aspartate ⇌ L-glutamate + oxaloacetate in the cytoplasm. aspartate transaminase (EC 2.6.1.1), encoded by AAT2. PMID 1859361.
- H+ + L-glutamate → CO2 + gamma-aminobutyrate in the cytoplasm. glutamate decarboxylase (EC 4.1.1.15), encoded by GAD1. PMID 11031268.
- 2-oxoglutarate + gamma-aminobutyrate → L-glutamate + succinic semialdehyde in the cytoplasm. 4-aminobutyrate transaminase (EC 2.6.1.19), encoded by UGA1. PMID 10590462.
- H2O + L-glutamate + NAD → 2-oxoglutarate + ammonium + H+ + NADH in the cytoplasm. glutamate dehydrogenase (NAD) (EC 1.4.1.2), encoded by GDH2. PMID 14554197.
- 2-oxoglutarate + ammonium + H+ + NADPH → H2O + L-glutamate + NADP(+) in the cytoplasm. glutamate dehydrogenase (NADP) (EC 1.4.1.4), encoded by GDH3 or GDH1.
- ammonium + ATP + L-glutamate → ADP + H+ + L-glutamine + phosphate in the cytoplasm. glutamine synthetase (EC 6.3.1.2), encoded by GLN1. PMID 9611819.
- ATP + H2O + L-aspartate + L-glutamine → AMP + diphosphate + H+ + L-asparagine + L-glutamate in the cytoplasm. asparagine synthase (glutamine-hydrolysing) (EC 6.3.5.4), encoded by ASN2 or ASN1. PMID 9881155.
- H2O + L-asparagine → ammonium + L-aspartate in the cytoplasm. L-asparaginase (EC 3.5.1.1), encoded by ASP1. PMID 8026756.
- GTP + IMP + L-aspartate → adenylo-succinate + GDP + 2 H+ + phosphate in the cytoplasm. adenylosuccinate synthase (EC 6.3.4.4), encoded by ADE12.
- adenylo-succinate ⇌ AMP + fumarate in the cytoplasm. adenylosuccinate lyase (EC 4.3.2.2), encoded by ADE13.
- (N(omega)-L-arginino)succinic acid ⇌ fumarate + L-arginine in the cytoplasm. argininosuccinate lyase (EC 4.3.2.1), encoded by ARG4. MetaNetX ID curated (PR #220)
- ATP + L-aspartate + L-citrulline ⇌ (N(omega)-L-arginino)succinic acid + AMP + diphosphate + H+ in the cytoplasm. argininosuccinate synthase (EC 6.3.4.5), encoded by ARG1. PMID 35347. MetaNetX ID curated (PR #220)
- carbamoyl phosphate + L-aspartate → H+ + N-carbamoyl-L-aspartate + phosphate in the cytoplasm. aspartate carbamoyltransferase (EC 2.1.3.2, 6.3.5.5), encoded by URA2.
- 2 ATP + bicarbonate + H2O + L-glutamine → 2 ADP + carbamoyl phosphate + 2 H+ + L-glutamate + phosphate in the cytoplasm. carbamoyl-phosphate synthase (glutamine-hydrolysing) (EC 2.1.3.2, 6.3.5.5), encoded by URA2 and CPA2 and CPA1.
- 2-oxoglutarate + H+ + L-glutamine + NADH → 2 L-glutamate + NAD in the cytoplasm. glutamate synthase (NADH2) (EC 1.4.1.14), encoded by GLT1. PMID 9657994.
- H2O + L-glutamine → ammonium + L-glutamate in the cytoplasm. glutaminase, encoded by SNO3 or SNO2. PMID 3309138.
- D-fructose 6-phosphate + L-glutamine → alpha-D-glucosamine 6-phosphate + L-glutamate in the cytoplasm. glutamine-fructose-6-phosphate transaminase (EC 2.6.1.16), encoded by YMR084W or GFA1. PMID 2656689. alternative MetaNetX ID MNXR124393 (PR #220)
- H2O + L-glutamine + PRPP → 5-phosphoribosylamine + diphosphate + L-glutamate in the cytoplasm. phosphoribosylpyrophosphate amidotransferase (EC 2.4.2.14), encoded by ADE4.
- H2O + NADP(+) + succinic semialdehyde → 2 H+ + NADPH + succinate in the cytoplasm. succinate-semialdehyde dehydrogenase (NADP) (EC 1.2.1.16), encoded by UGA2. PMID 11031268.
- 2-oxoglutarate + L-aspartate ⇌ L-glutamate + oxaloacetate in the peroxisome. aspartate transaminase (EC 2.6.1.1), encoded by AAT2. PMID 9288922.
- H2O + L-asparagine → ammonium + L-aspartate in the extracellular. L-asparaginase (EC 3.5.1.1), encoded by ASP3-1 or ASP3-2 or ASP3-3 or ASP3-4. PMID 3042786.

Genes: PUT2, UGA1, ADE13, ADE12, AGX1, ARG4, ARG1, ASN2, ASN1, URA2, AAT2, AAT1, CPA2, CPA1, GAD1, GDH2, GDH3, GDH1, GLT1, SNO3, SNO2, GLN1, YMR084W, GFA1, ALT1, ASP1, ASP3-1, ASP3-2, ASP3-3, ASP3-4, ADE4, UGA2, ALT2